Streptomycin biosynthesis in Shewanella sp.
Subsystem of Shewanella_sp__A9_bc55__testmultiplegenomes_RAST_fbamodel_SEED_model (TheMEMOLab/SalmonMicrobialGenomeAtlas_SMGA), a genome-scale metabolic model of Shewanella sp.. It holds 5 reactions and 9 genes.
The model file names no subsystems; reactions are grouped by the subsystem or pathway that their identifiers have in BiGG, VMH, KEGG or MetaCyc, so a group may be only a fragment of its pathway.

1. dTTP:alpha-D-glucose-1-phosphate thymidylyltransferase, EC 2.7.7.24
   Glucose-1-phosphate + TTP -> PPi + dTDPglucose  (cytosol_0)
   Genes: Shewanella_sp._A9_bc55__testmultiplegenomes.RAST.CDS.4608

2. dTDPglucose 4,6-hydro-lyase, EC 4.2.1.46
   dTDPglucose -> H2O + dTDP-4-oxo-6-deoxy-D-glucose  (cytosol_0)
   Genes: Shewanella_sp._A9_bc55__testmultiplegenomes.RAST.CDS.4637 or Shewanella_sp._A9_bc55__testmultiplegenomes.RAST.CDS.4607

3. dTDP-4-dehydro-6-deoxy-D-glucose 3,5-epimerase, EC 5.1.3.13
   dTDP-4-oxo-6-deoxy-D-glucose <-> dTDP-4-oxo-L-rhamnose  (cytosol_0)
   Genes: Shewanella_sp._A9_bc55__testmultiplegenomes.RAST.CDS.4610 or Shewanella_sp._A9_bc55__testmultiplegenomes.RAST.CDS.4639

4. dTDP-6-deoxy-L-mannose:NADP+ 4-oxidoreductase, EC 1.1.1.133
   NADP + dTDP-rhamnose <-> NADPH + H+ + dTDP-4-oxo-L-rhamnose  (cytosol_0)
   Genes: Shewanella_sp._A9_bc55__testmultiplegenomes.RAST.CDS.4645 or Shewanella_sp._A9_bc55__testmultiplegenomes.RAST.CDS.4609 or Shewanella_sp._A9_bc55__testmultiplegenomes.RAST.CDS.3540

5. 1D myo Inositol 3 phosphate phosphohydrolase, EC 3.1.3.25
   H2O + Inositol 3-phosphate -> Phosphate + L-Inositol  (cytosol_0)
   Genes: Shewanella_sp._A9_bc55__testmultiplegenomes.RAST.CDS.4732